KBase model GCF_000967305.2: Lysine degradation
Organism: Alcaligenes faecalis
3 reactions and 5 genes.
The model file names no subsystems; reactions are grouped by the subsystem or pathway that their identifiers have in BiGG, VMH, KEGG or MetaCyc, so a group may be only a fragment of its pathway.

1. L-lysine carboxy-lyase (cadaverine-forming) (rxn00322_c0), EC 4.1.1.18
   L-Lysine + H+ -> CO2 + Cadaverine  (cytosol)
   Genes: UZ73_RS07910 and UZ73_RS00685
   KEGG R00462

2. 6-Amino-2-oxohexanoate cyclation (rxn02916_c0)
   2-Oxo-6-aminocaproate -> H2O + H+ + delta1-Piperideine-2-carboxylate  (cytosol)
   KEGG R04175

3. Butanoyl-CoA:(acceptor) 2,3-oxidoreductase (rxn00868_c0), EC 1.3.1.44, 1.3.8.1
   NADH + H+ + Crotonyl-CoA -> NAD + Butyryl-CoA  (cytosol)
   Genes: UZ73_RS11050 and UZ73_RS11115 and UZ73_RS10620
   KEGG R01171

Genes: UZ73_RS07910, UZ73_RS00685, UZ73_RS11050, UZ73_RS11115, UZ73_RS10620